# Taurine and hypotaurine metabolism - Yersinia enterocolitica WA
KEGG pathway yew00430
Organism: Yersinia enterocolitica WA (Prokaryotes > Bacteria > Enterobacteria > Yersinia)
Genes are placed on KEGG's reference pathway by orthology. The organism may not use every step.
Class: Metabolism > Metabolism of other amino acids

Phosphate acetyltransferase-acetate kinase pathway, acetyl-CoA => acetate (module M00579, complete in this genome):
(1) Acetyl-CoA <=> Acetyl phosphate. Acetyl-CoA + Orthophosphate <=> CoA + Acetyl phosphate (R00230, EC 2.3.1.8). Catalysed by phosphate acetyltransferase: pta (CH47_752).
(2) Acetyl phosphate <=> Acetate. ATP + Acetate <=> ADP + Acetyl phosphate (R00315, EC 2.7.2.1). Catalysed by acetate kinase: ackA (CH47_753).

Further reactions:
- L-Cysteate => Taurine. L-Cysteate <=> Taurine + CO2 (R01682, EC 4.1.1.15). Catalysed by glutamate decarboxylase: CH47_4106.
- Taurine => 5-L-Glutamyl-taurine. (5-L-Glutamyl)-peptide + Taurine <=> Peptide + 5-L-Glutamyl-taurine (R01687, EC 2.3.2.2). Catalysed by gamma-glutamyltranspeptidase / glutathione hydrolase: ggt (CH47_2543).
- Taurine => Aminoacetaldehyde + Sulfite. Taurine + 2-Oxoglutarate + Oxygen <=> Sulfite + Aminoacetaldehyde + Succinate + CO2 (R05320, EC 1.14.11.17). Catalysed by taurine dioxygenase: tauD (CH47_3787).
- 3-Sulfino-L-alanine => Hypotaurine. 3-Sulfino-L-alanine <=> Hypotaurine + CO2 (R02466, EC 4.1.1.15). Catalysed by glutamate decarboxylase: CH47_4106.

Modules complete in this genome:
- Phosphate acetyltransferase-acetate kinase pathway, acetyl-CoA => acetate (M00579)
